One subsystem of Model Exported from COBRA Toolbox (emilpaulitz/PCM), a genome-scale metabolic model of an organism or community that the file does not name: 7 reactions and 4 genes.

reaction | equation | compartment | EC | gene rule | PMID
Phosphoenolpyruvate:D-erythrose-4-phosphate C-(1-carboxyvinyl)transferase (phosphate hydrolysing, 2-carboxy-2-oxoethyl-forming) | H2O, water + Phosphoenolpyruvate + Erythrose 4-phosphate => Orthophosphate + 3-Deoxy-D-arabino-heptulosonate-7-phosphate | chloroplast | 2.5.1.54 | ATCol_0_1G30190 | -
Phosphoenolpyruvate:D-erythrose-4-phosphate C-(1-carboxyvinyl)transferase (phosphate hydrolysing, 2-carboxy-2-oxoethyl-forming) (reversible) | Orthophosphate + 3-Deoxy-D-arabino-heptulosonate-7-phosphate => H2O, water + Phosphoenolpyruvate + Erythrose 4-phosphate | chloroplast | 2.5.1.54 | ATCol_0_1G30190 | -
Phosphoenolpyruvate:D-erythrose-4-phosphate C-(1-carboxyvinyl)transferase (phosphate hydrolysing, 2-carboxy-2-oxoethyl-forming) | H2O, water + Phosphoenolpyruvate + Erythrose 4-phosphate => Orthophosphate + 3-Deoxy-D-arabino-heptulosonate-7-phosphate | chloroplast | 2.5.1.54 | ATCol_0_4G44520 | -
Phosphoenolpyruvate:D-erythrose-4-phosphate C-(1-carboxyvinyl)transferase (phosphate hydrolysing, 2-carboxy-2-oxoethyl-forming) (reversible) | Orthophosphate + 3-Deoxy-D-arabino-heptulosonate-7-phosphate => H2O, water + Phosphoenolpyruvate + Erythrose 4-phosphate | chloroplast | 2.5.1.54 | ATCol_0_4G44520 | -
Phosphoenolpyruvate:D-erythrose-4-phosphate C-(1-carboxyvinyl)transferase (phosphate hydrolysing, 2-carboxy-2-oxoethyl-forming) | H2O, water + Phosphoenolpyruvate + Erythrose 4-phosphate => Orthophosphate + 3-Deoxy-D-arabino-heptulosonate-7-phosphate | chloroplast | 2.5.1.54 | ATCol_0_4G50790 | -
Phosphoenolpyruvate:D-erythrose-4-phosphate C-(1-carboxyvinyl)transferase (phosphate hydrolysing, 2-carboxy-2-oxoethyl-forming) (reversible) | Orthophosphate + 3-Deoxy-D-arabino-heptulosonate-7-phosphate => H2O, water + Phosphoenolpyruvate + Erythrose 4-phosphate | chloroplast | 2.5.1.54 | ATCol_0_4G50790 | -
2-Dehydro-3-deoxy-D-arabino-heptonate 7-phosphate phosphate-lyase (cyclyzing) | 3-Deoxy-D-arabino-heptulosonate-7-phosphate => Orthophosphate + 3-Dehydroquinate | chloroplast | 4.2.3.4 | ATCol_0_5G63090 | -

Subsystem: MetaCyc:3-dehydroquinate biosynthesis I